One subsystem of SRR9274667.asm1 (Gibbons-Lab/2021_microbiome_course_data), a genome-scale metabolic model of an organism or community that the file does not name: 36 reactions and 30 genes.
The model file names no subsystems; reactions are grouped by the subsystem or pathway that their identifiers have in BiGG, VMH, KEGG or MetaCyc, so a group may be only a fragment of its pathway.

1. Acetaldehyde reversible transport
   Acetaldehyde [extracellular space] <-> Acetaldehyde [cytosol]
   Genes: none (spontaneous)

2. Transport of N-Acetyl-L-Glutamate, Diffusion
   N-Acetyl-L-glutamate [cytosol] <-> N-Acetyl-L-glutamate [extracellular space]

3. L alanine reversible transport via proton symport
   L-Alanine [extracellular space] + H+ [extracellular space] -> L-Alanine [cytosol] + H+ [cytosol]
   Genes: k141_501_49

4. Alanine-Sodium symporter
   L-Alanine [extracellular space] + Sodium [extracellular space] -> L-Alanine [cytosol] + Sodium [cytosol]
   Genes: k141_209_24 or k141_311_20 or k141_376_245 or k141_501_49

5. L arganine reversible transport via proton symport
   L-Arginine [extracellular space] + H+ [extracellular space] -> L-Arginine [cytosol] + H+ [cytosol]
   Genes: k141_376_245

6. ARGtiDF
   L-Arginine [extracellular space] <-> L-Arginine [cytosol]
   Genes: k141_376_245

7. L-asparagine transport in via sodium symport
   L-Asparagine [extracellular space] + Sodium [extracellular space] -> L-Asparagine [cytosol] + Sodium [cytosol]
   Genes: k141_311_20

8. Benzoate transport (diffusion)
   Benzoate [extracellular space] <-> Benzoate [cytosol]
   Genes: none (spontaneous)

9. CAATPS
   ATP [cytosol] + 2 Calcium [cytosol] + H2O [cytosol] -> ADP [cytosol] + 2 Calcium [extracellular space] + H+ [extracellular space] + Phosphate [cytosol]
   Genes: k141_559_12

10. CO2 transporter via diffusion
   CO2 [extracellular space] <-> CO2 [cytosol]
   Genes: k141_288_104 (can also be spontaneous)

11. Deoxyribose transport via ABC system
   ATP [cytosol] + Deoxyribose [extracellular space] + H2O [cytosol] -> ADP [cytosol] + Deoxyribose [cytosol] + H+ [cytosol] + Phosphate [cytosol]
   Genes: k141_288_207 and k141_517_2

12. Iron  II  transport
   Fe2+ [extracellular space] -> Fe2+ [cytosol]
   Genes: k141_501_44 or k141_513_58 or k141_538_56 or k141_74_71

13. Glycoaldehydye reversible transport
   Glycolaldehyde [extracellular space] <-> Glycolaldehyde [cytosol]

14. D-glucose transport in via proton symport
   D-Glucose [extracellular space] + H+ [extracellular space] -> D-Glucose [cytosol] + H+ [cytosol]
   Genes: k141_488_122 or k141_94_20

15. Glycerol transport via channel
   Glycerol [cytosol] <-> Glycerol [extracellular space]
   Genes: k141_288_104

16. Glycine reversible transport via proton symport
   Glycine [extracellular space] + H+ [extracellular space] -> Glycine [cytosol] + H+ [cytosol]
   Genes: k141_501_49

17. Glycine transport via sodium symport
   Glycine [extracellular space] + Sodium [extracellular space] -> Glycine [cytosol] + Sodium [cytosol]
   Genes: k141_209_24 or k141_311_20

18. Guanine transport
   Guanine [extracellular space] <-> Guanine [cytosol]
   Genes: k141_567_74

19. H2O transport via diffusion
   H2O [extracellular space] <-> H2O [cytosol]
   Genes: k141_288_104 or k141_415_28 or k141_94_20 (can also be spontaneous)

20. Potassium reversible transport  via proton symport
   H+ [extracellular space] + Potassium [extracellular space] -> H+ [cytosol] + Potassium [cytosol]
   Genes: k141_136_230 or (k141_136_230 and k141_136_41)

21. LYStiDF
   L-Lysine [extracellular space] <-> L-Lysine [cytosol]
   Genes: k141_376_245

22. D mannose transport in via proton symport
   H+ [extracellular space] + D-Mannose [extracellular space] -> H+ [cytosol] + D-Mannose [cytosol]
   Genes: k141_304_3

23. Sodium transport (uniport)
   Sodium [extracellular space] -> Sodium [cytosol]
   Genes: k141_415_28 or k141_94_20

24. Sodium proton antiporter  HNA is 11
   H+ [extracellular space] + Sodium [cytosol] -> H+ [cytosol] + Sodium [extracellular space]
   Genes: k141_136_185 or k141_376_132 or k141_501_3 or k141_560_77

25. Ammonia reversible transport
   Ammonium [extracellular space] <-> Ammonium [cytosol]
   Genes: k141_2_68

26. Octadecenoate  n C181  transport in via uniport
   Octadecenoate (n-C18:1) [extracellular space] <-> Octadecenoate (n-C18:1) [cytosol]

27. Ornithine transport via diffusion
   Ornithine [extracellular space] <-> Ornithine [cytosol]
   Genes: k141_376_245

28. Phenylacetaldehyde transport  extracellular
   Phenylacetaldehyde [cytosol] <-> Phenylacetaldehyde [extracellular space]

29. Heme transport
   Protoheme [extracellular space] <-> Protoheme [cytosol]

30. Phosphate reversible transport via symport
   H+ [extracellular space] + Phosphate [extracellular space] -> H+ [cytosol] + Phosphate [cytosol]
   Genes: k141_401_35

31. Spermidine transport in via proton antiport
   H+ [extracellular space] + Spermidine [cytosol] -> H+ [cytosol] + Spermidine [extracellular space]
   Genes: k141_506_20

32. Succinate transport via proton symport
   H+ [extracellular space] + Succinate [extracellular space] -> H+ [cytosol] + Succinate [cytosol]
   Genes: k141_120_35

33. Thymine reversible transport via facilated diffusion
   Thymine [extracellular space] <-> Thymine [cytosol]
   Genes: k141_567_74

34. Uracil transport via facilated diffusion
   Uracil [extracellular space] <-> Uracil [cytosol]
   Genes: k141_567_74

35. Urea transport via facilitate diffusion
   Urea [extracellular space] <-> Urea [cytosol]
   Genes: k141_415_28 or k141_467_34 or k141_94_20

36. D xylose reversible transport
   D-Xylose [extracellular space] <-> D-Xylose [cytosol]
   Genes: k141_235_54 or k141_248_3

Subsystem: Transport, extracellular